GSMM_BcAH187_C3 (1) (jplfaria/play): Tyrosine, Tryptophan, and Phenylalanine Metabolism
Organism: an organism or community that the file does not name
20 reactions and 24 genes.
The model file names no subsystems; reactions are grouped by the subsystem or pathway that their identifiers have in BiGG, VMH, KEGG or MetaCyc, so a group may be only a fragment of its pathway.

reaction | equation | compartment | EC | gene rule | PMID
3-deoxy-D-arabino-heptulosonate 7-phosphate synthetase | D-Erythrose 4-phosphate + H2O + Phosphoenolpyruvate -> 2-Dehydro-3-deoxy-D-arabino-heptonate 7-phosphate + Phosphate | cytosol | 2.5.1.54 | G_WP_001273581_1 | -
3-dehydroquinate synthase | 2-Dehydro-3-deoxy-D-arabino-heptonate 7-phosphate -> 3-Dehydroquinate + Phosphate | cytosol | 4.2.3.4 | G_WP_000427694_1 or G_WP_000836625_1 | -
3-dehydroquinate dehydratase, irreversible | 3-Dehydroquinate -> 3-Dehydroshikimate + H2O | cytosol | 4.2.1.10 | G_WP_000757087_1 | -
Shikimate dehydrogenase | 3-Dehydroshikimate + H+ + NADPH <-> NADP+ + Shikimate | cytosol | 1.1.1.282 | G_WP_000812086_1 | -
Shikimate kinase | ATP + Shikimate -> ADP + H+ + Shikimate 5-phosphate | cytosol | 2.7.1.71 | G_WP_000836625_1 | -
3-phosphoshikimate 1-carboxyvinyltransferase | Phosphoenolpyruvate + Shikimate 5-phosphate <-> 5-O-(1-Carboxyvinyl)-3-phosphoshikimate + Phosphate | cytosol | 2.5.1.19 | G_WP_000664608_1 | -
Chorismate synthase | 5-O-(1-Carboxyvinyl)-3-phosphoshikimate -> Chorismate + Phosphate | cytosol | 4.2.3.5 | G_WP_001269361_1 | -
Anthranilate synthase | Chorismate + L-Glutamine -> Anthranilate + L-Glutamate + H+ + Pyruvate | cytosol | 4.1.3.27 | G_WP_000602276_1 or G_WP_000636343_1 or G_WP_001067336_1 or (G_WP_000636343_1 and G_WP_002080924_1) | -
Anthranilate phosphoribosyltransferase | Anthranilate + 5-Phospho-alpha-D-ribose 1-diphosphate -> Diphosphate + N-(5-Phospho-D-ribosyl)anthranilate | cytosol | 2.4.2.18 | G_WP_001067336_1 | -
Phosphoribosylanthranilate isomerase (irreversible) | N-(5-Phospho-D-ribosyl)anthranilate -> 1-(2-Carboxyphenylamino)-1-deoxy-D-ribulose 5-phosphate | cytosol | 5.3.1.24 | G_WP_000865103_1 | -
Indole-3-glycerol-phosphate synthase | 1-(2-Carboxyphenylamino)-1-deoxy-D-ribulose 5-phosphate + H+ -> C'-(3-Indolyl)-glycerol 3-phosphate + CO2 + H2O | cytosol | 4.1.1.48 | G_WP_000536686_1 | -
Tryptophan synthase (indoleglycerol phosphate) | C'-(3-Indolyl)-glycerol 3-phosphate + L-Serine -> Glyceraldehyde 3-phosphate + H2O + L-Tryptophan | cytosol | 4.2.1.20 | G_WP_001105011_1 or (G_WP_000537854_1 and G_WP_001105011_1) | -
Tryptophan synthase (indoleglycerol phosphate) | C'-(3-Indolyl)-glycerol 3-phosphate -> Glyceraldehyde 3-phosphate + Indole | cytosol | 4.2.1.20 | G_WP_000537854_1 | -
Tryptophan synthase (indole) | Indole + L-Serine -> H2O + L-Tryptophan | cytosol | 4.2.1.20 | G_WP_001105011_1 | -
Phenylalanine transaminase | 2-Oxoglutarate + L-Phenylalanine <-> L-Glutamate + Phenylpyruvate | cytosol | 2.6.1.9 | G_WP_000222667_1 or G_WP_000280087_1 or G_WP_000454973_1 or G_WP_000964408_1 or G_WP_001197247_1 or G_WP_001264010_1 | -
Tyrosine transaminase | 2-Oxoglutarate + L-Tyrosine <-> 3-(4-Hydroxyphenyl)pyruvate + L-Glutamate | cytosol | 2.6.1.1, 2.6.1.5, 2.6.1.57 | G_WP_000222667_1 or G_WP_000454973_1 or G_WP_000964408_1 or G_WP_001197247_1 or G_WP_001264010_1 | -
Chorismate mutase | Chorismate -> Prephenate | cytosol | 5.4.99.5 | G_WP_001273581_1 | -
Prephenate dehydrogenase | NAD+ + Prephenate -> 3-(4-Hydroxyphenyl)pyruvate + CO2 + NADH | cytosol | 1.3.1.12 | G_WP_001231392_1 | -
Prephenate dehydratase | H+ + Prephenate -> CO2 + H2O + Phenylpyruvate | cytosol | 4.2.1.91 | G_WP_000621734_1 | -
Indole 3 pyruvate decarboxylase | H+ + Indolepyruvate <-> CO2 + Indole 3 acetaldehyde | cytosol | 4.1.1.74 | G_WP_002027713_1 | -